output_orthofinder_from_IAI1 (PaulineGHG/aucomana): L-arginine biosynthesis II (acetyl cycle)
Organism: an organism or community that the file does not name
8 reactions and 11 genes.

- 2-oxoglutarate + N-acetyl-L-ornithine <-> N-acetyl-L-glutamate 5-semialdehyde + L-glutamate in the cytosol. bifunctional acetylornithine aminotransferase and succinyldiaminopimelate aminotransferase, encoded by (LF82_0182) or (LF82_0119).
- N-acetyl-L-glutamate 5-semialdehyde + NADP+ + phosphate <-> H+ + N-acetylglutamyl-phosphate + NADPH in the cytosol. N-acetyl-gamma-glutamylphosphate reductase, NAD(P)-binding, encoded by LF82_0118.
- N-acetyl-L-glutamate + ATP <-> N-acetylglutamyl-phosphate + ADP in the cytosol. acetylglutamate kinase, encoded by LF82_0117.
- L-glutamate + acetyl-CoA <-> H+ + N-acetyl-L-glutamate + CoA in the cytosol. fused acetylglutamate kinase homolog (inactive); amino acid N-acetyltransferase, encoded by LF82_0116.
- 2 ATP + hydrogencarbonate + L-glutamine + H2O -> L-glutamate + carbamoyl phosphate + 2 ADP + phosphate + 2 H+ in the cytosol. carbamoyl phosphate synthetase small subunit, glutamine amidotransferase, encoded by (LF82_0265) or (LF82_0266).
- L-ornithine + carbamoyl phosphate <-> H+ + L-citrulline + phosphate in the cytosol. ornithine carbamoyltransferase 1, encoded by LF82_715 and LF82_0123.
- L-aspartate + ATP + L-citrulline -> H+ + L-arginino-succinate + diphosphate + AMP in the cytosol. argininosuccinate synthetase, encoded by LF82_0121.
- L-arginino-succinate <-> fumarate + L-arginine in the cytosol. argininosuccinate lyase, encoded by LF82_0122.